Cardiolipin Biosynthesis CL(18:1(9Z)/22:6(4Z,7Z,10Z,13Z,16Z,19Z)/22:5(7Z,10Z,13Z,16Z,19Z)/18:4(6Z,9Z,12Z,15Z)) (SMP0655501)

Organism: Rattus norvegicus
Category: Metabolite Pathway / Metabolic

Summary
Cardiolipin (CL) is an important component of the inner mitochondrial membrane where it constitutes about 20% of the total lipid composition. It is essential for the optimal function of numerous enzymes that are involved in mitochondrial energy metabolism (Wikipedia). Cardiolipin biosynthesis occurs mainly in the mitochondria, but there also exists an alternative synthesis route for CDP-diacylglycerol that takes place in the endoplasmic reticulum. This second route may supplement this pathway. All membrane-localized enzymes are coloured dark green in the image. First, dihydroxyacetone phosphate (or glycerone phosphate) from glycolysis is used by the cytosolic enzyme glycerol-3-phosphate dehydrogenase [NAD(+)] to synthesize sn-glycerol 3-phosphate. Second, the mitochondrial outer membrane enzyme glycerol-3-phosphate acyltransferase esterifies an acyl-group to the sn-1 position of sn-glycerol 3-phosphate to form 1-acyl-sn-glycerol 3-phosphate (lysophosphatidic acid or LPA). Third, the enzyme 1-acyl-sn-glycerol-3-phosphate acyltransferase converts LPA into phosphatidic acid (PA or 1,2-diacyl-sn-glycerol 3-phosphate) by esterifying an acyl-group to the sn-2 position of the glycerol backbone. PA is then transferred to the inner mitochondrial membrane to continue cardiolipin synthesis. Fourth, magnesium-dependent phosphatidate cytidylyltransferase catalyzes the conversion of PA into CDP-diacylglycerol. Fifth, CDP-diacylglycerol--glycerol-3-phosphate 3-phosphatidyltransferase synthesizes phosphatidylglycerophosphate (PGP). Sixth, phosphatidylglycerophosphatase and protein-tyrosine phosphatase dephosphorylates PGP to form phosphatidylglycerol (PG). Last, cardiolipin synthase catalyzes the synthesis of cardiolipin by transferring a phosphatidyl group from a second CDP-diacylglycerol to PG. It requires a divalent metal cation cofactor.

References
PMID 15057822, PMID 22673903, PMID 15489334, PMID 15632090